Tyrosine, Tryptophan, and Phenylalanine Metabolism in an organism or community that the file does not name
Subsystem of P3_H11 (Mvgnu/glyclact), a genome-scale metabolic model of an organism or community that the file does not name. It holds 20 reactions and 21 genes.
The model file names no subsystems; reactions are grouped by the subsystem or pathway that their identifiers have in BiGG, VMH, KEGG or MetaCyc, so a group may be only a fragment of its pathway.

1. 3-deoxy-D-arabino-heptulosonate 7-phosphate synthetase, EC 2.5.1.54
   D-Erythrose 4-phosphate + H2O + Phosphoenolpyruvate -> 2-Dehydro-3-deoxy-D-arabino-heptonate 7-phosphate + Phosphate  (cytosol)
   Genes: FBBCLEJG_00102 or FBBCLEJG_01396

2. 3-dehydroquinate synthase, EC 4.2.3.4
   2-Dehydro-3-deoxy-D-arabino-heptonate 7-phosphate -> 3-Dehydroquinate + Phosphate  (cytosol)
   Genes: FBBCLEJG_00930

3. 3-dehydroquinate dehydratase, irreversible, EC 4.2.1.10
   3-Dehydroquinate -> 3-Dehydroshikimate + H2O  (cytosol)
   Genes: FBBCLEJG_00811 or FBBCLEJG_01778

4. Shikimate dehydrogenase, EC 1.1.1.25, 1.1.1.282
   3-Dehydroshikimate + H+ + NADPH <-> NADP+ + Shikimate  (cytosol)
   Genes: FBBCLEJG_00931

5. Shikimate kinase, EC 2.7.1.71
   ATP + Shikimate -> ADP + H+ + Shikimate 5-phosphate  (cytosol)
   Genes: FBBCLEJG_00915

6. 3-phosphoshikimate 1-carboxyvinyltransferase, EC 2.5.1.19
   Phosphoenolpyruvate + Shikimate 5-phosphate <-> 5-O-(1-Carboxyvinyl)-3-phosphoshikimate + Phosphate  (cytosol)
   Genes: FBBCLEJG_00916

7. Chorismate synthase, EC 4.2.3.5
   5-O-(1-Carboxyvinyl)-3-phosphoshikimate -> Chorismate + Phosphate  (cytosol)
   Genes: FBBCLEJG_00925

8. Anthranilate synthase, EC 4.1.3.27
   Chorismate + L-Glutamine -> Anthranilate + L-Glutamate + H+ + Pyruvate  (cytosol)
   Genes: FBBCLEJG_01833 and FBBCLEJG_01834

9. Anthranilate phosphoribosyltransferase, EC 2.4.2.18
   Anthranilate + 5-Phospho-alpha-D-ribose 1-diphosphate -> Diphosphate + N-(5-Phospho-D-ribosyl)anthranilate  (cytosol)
   Genes: FBBCLEJG_01835

10. Phosphoribosylanthranilate isomerase (irreversible), EC 5.3.1.24
   N-(5-Phospho-D-ribosyl)anthranilate -> 1-(2-Carboxyphenylamino)-1-deoxy-D-ribulose 5-phosphate  (cytosol)
   Genes: FBBCLEJG_01837

11. Indole-3-glycerol-phosphate synthase, EC 4.1.1.48
   1-(2-Carboxyphenylamino)-1-deoxy-D-ribulose 5-phosphate + H+ -> C'-(3-Indolyl)-glycerol 3-phosphate + CO2 + H2O  (cytosol)
   Genes: FBBCLEJG_01836

12. Tryptophan synthase (indoleglycerol phosphate), EC 4.2.1.20
   C'-(3-Indolyl)-glycerol 3-phosphate + L-Serine -> Glyceraldehyde 3-phosphate + H2O + L-Tryptophan  (cytosol)
   Genes: FBBCLEJG_01839 and FBBCLEJG_01840

13. Tryptophanase (L-tryptophan), EC 4.1.99.1
   H2O + L-Tryptophan <-> Indole + Ammonium + Pyruvate  (cytosol)

14. Tryptophan synthase (indole), EC 4.2.1.122, 4.2.1.20
   Indole + L-Serine -> H2O + L-Tryptophan  (cytosol)
   Genes: FBBCLEJG_01839 and FBBCLEJG_01840

15. Phenylalanine transaminase, EC 2.6.1.1, 2.6.1.5, 2.6.1.57, 2.6.1.9
   2-Oxoglutarate + L-Phenylalanine <-> L-Glutamate + Phenylpyruvate  (cytosol)
   Genes: FBBCLEJG_01128

16. Tyrosine transaminase, EC 2.6.1.1, 2.6.1.5, 2.6.1.57, 2.6.1.9
   2-Oxoglutarate + L-Tyrosine <-> 3-(4-Hydroxyphenyl)pyruvate + L-Glutamate  (cytosol)
   Genes: FBBCLEJG_01128

17. Chorismate mutase, EC 5.4.99.5
   Chorismate -> Prephenate  (cytosol)
   Genes: FBBCLEJG_01992

18. Prephenate dehydrogenase, EC 1.3.1.12
   NAD+ + Prephenate -> 3-(4-Hydroxyphenyl)pyruvate + CO2 + NADH  (cytosol)
   Genes: FBBCLEJG_00917

19. Prephenate dehydratase, EC 4.2.1.51, 4.2.1.91
   H+ + Prephenate -> CO2 + H2O + Phenylpyruvate  (cytosol)
   Genes: FBBCLEJG_00914

20. Indole 3 pyruvate decarboxylase, EC 4.1.1.43, 4.1.1.74
   H+ + Indolepyruvate <-> CO2 + Indole 3 acetaldehyde  (cytosol)
   Genes: FBBCLEJG_01334

Genes: FBBCLEJG_01835, FBBCLEJG_01833, FBBCLEJG_01834, FBBCLEJG_01992, FBBCLEJG_00925, FBBCLEJG_00102, FBBCLEJG_01396, FBBCLEJG_00930, FBBCLEJG_00811, FBBCLEJG_01778, FBBCLEJG_01836, FBBCLEJG_01334, FBBCLEJG_01128, FBBCLEJG_00917, FBBCLEJG_00914, FBBCLEJG_01837, FBBCLEJG_00916, FBBCLEJG_00931, FBBCLEJG_00915, FBBCLEJG_01839, FBBCLEJG_01840